AGORA2 Lactobacillus animalis KCTC 3501: Propanoate metabolism
Organism: Lactobacillus animalis KCTC 3501
8 reactions and 12 genes.
Reactions are grouped by the subsystem they have in other AGORA2 strains.

- 2-Hydroxybutyrate + NAD+ <-> 2-Oxobutanoate + H+ + NADH in the cytoplasm. 2-Hydroxybutyrate:NAD+ Oxidoreductase (EC 1.1.1.27), encoded by g.3735.peg.1025 or g.3735.peg.1650 or g.3735.peg.800. Rhea 36374; KEGG R01000; MetaNetX MNXR94796.
- 2-Oxobutanoate + CoA -> Formate + Propanoyl-CoA in the cytoplasm. 2-Oxobutanoate formate lyase (EC 2.3.1.54), encoded by g.3735.peg.955 or g.3735.peg.507. MetaNetX MNXR3938.
- phosphate + Propanoyl-CoA -> CoA + Propanoyl phosphate in the cytoplasm. Phosphate acetyltransferase (EC 2.3.1.8), encoded by g.3735.peg.1786. MetaNetX MNXR4501.
- ADP + Propanoyl phosphate <-> ATP + Propionate in the cytoplasm. Propionate kinase (EC 2.7.2.1), encoded by g.3735.peg.1417 or g.3735.peg.1030 or g.3735.peg.1716. MetaNetX MNXR4375.
- (S)-methylmalonyl-CoA(5-) + Pyruvate <-> Oxaloacetate + Propanoyl-CoA in the cytoplasm. S 2 Methyl 3 oxopropanoyl CoA pyruvate carboxyltransferase, encoded by g.3735.peg.1582. MetaNetX MNXR84576.
- Malonyl-CoA + Pyruvate <-> Acetyl-CoA + Oxaloacetate in the cytoplasm. Malonyl CoA pyruvate carboxytransferase, encoded by g.3735.peg.1582. MetaNetX MNXR14578.
- H2O + (S)-methylmalonyl-CoA(5-) <-> Methylmalonate + CoA + H+ in the cytoplasm. (S)-Methylmalonyl-CoA hydrolase, encoded by g.3735.peg.580. MetaNetX MNXR84987.
- CoA + 3-oxopropanoate + NADP+ <-> H+ + Malonyl-CoA + NADPH in the cytoplasm. 3-Oxopropanoate:NADP+ oxidoreductase (decarboxylating, CoA-acetylating), encoded by g.3735.peg.1634. MetaNetX MNXR8994.

Genes: g.3735.peg.1025, g.3735.peg.1650, g.3735.peg.800, g.3735.peg.1582, g.3735.peg.580, g.3735.peg.1634, g.3735.peg.955, g.3735.peg.507, g.3735.peg.1417, g.3735.peg.1030, g.3735.peg.1716, g.3735.peg.1786